Amino acids and related molecules in an organism or community that the file does not name
Subsystem of SRR9274819.asm1 (Gibbons-Lab/2021_microbiome_course_data), a genome-scale metabolic model of an organism or community that the file does not name. It holds 16 reactions and 10 genes.
The model file names no subsystems; reactions are grouped by the subsystem or pathway that their identifiers have in BiGG, VMH, KEGG or MetaCyc, so a group may be only a fragment of its pathway.

reaction | equation | compartment | EC | gene rule | PMID
APATi: Tetrahydrodipicolinate acetyltransferase | Acetyl-CoA + H2O + 2,3,4,5-Tetrahydrodipicolinate <-> N Acetyl L 2 amino 6 oxopimelate + CoA | cytosol | 2.3.1.-, 2.3.1.89 | - | -
APTA1i: Acetyl L L diaminopimelate aminotransferase | N Acetyl L 2 amino 6 oxopimelate + L-Glutamate -> N6 Acetyl LL 2 6 diaminopimelate + 2-Oxoglutarate | cytosol | - | k141_20_20 | -
ADPDA: N6 acetyl LL 2 6 diaminoheptanedioate amidohydrolase | N6 Acetyl LL 2 6 diaminopimelate + H2O <-> LL-2,6-Diaminoheptanedioate + Acetate | cytosol | - | - | -
DHAD3: Dihydroxy acid dehydratase  2 3 dihydroxy 3 methylpentanoate | (R)-2,3-Dihydroxy-3-methylpentanoate -> R 2 Oxo 3 methylpentanoate + H2O | cytosol | - | k141_35_6 | -
ILEDHr: Isoleucine dehydrogenase | H2O + L-Isoleucine + NAD+ <-> R 2 Oxo 3 methylpentanoate + H+ + NADH + Ammonium | cytosol | 1.4.1.20, 1.4.1.9 | - | -
IG3PS_1: Imidazole glycerol 3 phosphate synthase | L-Glutamine + 5-[(5-phospho-1-deoxyribulos-1-ylamino)methylideneamino]-1-(5-phosphoribosyl)imidazole-4-carboxamide -> 5-Amino-1-(5-Phospho-D-ribosyl)imidazole-4-carboxamide + D-erythro-1-(Imidazol-4-yl)glycerol 3-phosphate + L-Glutamate + H+ | cytosol | 2.4.2.-, 4.1.3.- | k141_14_10 or (k141_14_10 and k141_1_38) | -
IGPDH_1: Imidazoleglycerol phosphate dehydratase | D-erythro-1-(Imidazol-4-yl)glycerol 3-phosphate -> H2O + 3-(Imidazol-4-yl)-2-oxopropyl phosphate | cytosol | 4.2.1.19 | k141_1_40 | -
ORNTAC_1: Ornithine transacetylase | N2-Acetyl-L-ornithine + L-Glutamate <-> N-Acetyl-L-glutamate + L Ornithine | cytosol | 2.3.1.35 | k141_36_94 | -
OCBT_1: Ornithine carbamoyltransferase | Carbamoyl phosphate + L Ornithine <-> L-Citrulline + H+ + Phosphate | cytosol | 2.1.3.3 | k141_36_97 | -
METSR_S1: L methionine S oxide reductase  trdrd | L Methionine S oxide + Reduced thioredoxin -> H2O + L-Methionine + Oxidized thioredoxin | cytosol | 1.8.4.13, 1.8.4.14 | k141_7_6 | -
METSR_R2: L methionine R oxide  H2O2 | Hydrogen peroxide + L-Methionine -> H2O + L methionine R oxide | cytosol | - | k141_7_6 | -
METSR_R1: L methionine R oxide reductase  trdrd | L methionine R oxide + Reduced thioredoxin -> H2O + L-Methionine + Oxidized thioredoxin | cytosol | - | k141_7_6 | -
PRAMPC_1: Phosphoribosyl AMP cyclohydrolase | H2O + 1-(5-Phosphoribosyl)-AMP -> 1-(5-Phosphoribosyl)-5-[(5-phosphoribosylamino)methylideneamino]imidazole-4-carboxamide | cytosol | 3.5.4.19 | k141_14_9 | -
SALADC2: Sulfinoalanine decarboxylase | L-Cysteate + H+ -> CO2 + Taurine | cytosol | 4.1.1.15, 4.1.1.29 | - | -
SHSL3: O succinylhomoserine lyase  methanethiol | Methanethiol + O-Succinyl-L-homoserine -> H+ + L-Methionine + Succinate | cytosol | 4.2.99.9 | k141_35_109 | -
TRPAS1: Tryptophanase  L cysteine | L-Cysteine + H2O -> Hydrogen sulfide + Ammonium + Pyruvate | cytosol | 4.4.1.1, 4.4.1.28, 4.4.1.8 | k141_35_109 | -